A KEGG organism pathway
Organism: Erwinia sp. E602 (Prokaryotes > Bacteria > Enterobacteria > Erwinia) (part 9 of 9)
Genes are placed on KEGG's reference pathway by orthology. The organism may not use every step.

Further reactions
* Arachidonate <=> Phosphatidylcholine. Phosphatidylcholine + H2O <=> 1-Acyl-sn-glycero-3-phosphocholine + Arachidonate (R01317, EC 3.1.1.4). Catalysed by phospholipase A1/A2: pldA.
* Nicotinamide-beta-riboside <=> Nicotinamide. Nicotinamide-beta-riboside + Orthophosphate <=> Nicotinamide + alpha-D-Ribose 1-phosphate (R02294, EC 2.4.2.1). Catalysed by purine-nucleoside phosphorylase: xapA; purine-nucleoside phosphorylase: deoD.
* Nicotinamide-beta-riboside <=> Nicotinamide D-ribonucleotide. Nicotinamide D-ribonucleotide + H2O <=> Nicotinamide-beta-riboside + Orthophosphate (R02323, EC 3.1.3.5). Catalysed by 5'/3'-nucleotidase: surE; 5'-nucleotidase / UDP-sugar diphosphatase: ushA.
* Nicotinamide D-ribonucleotide <=> NAD+. NAD+ + H2O <=> AMP + Nicotinamide D-ribonucleotide (R00103, EC 3.6.1.22, 3.6.1.9). Catalysed by NAD+ diphosphatase: nudC; nucleoside triphosphate diphosphatase: mazG.
* Nicotinamide D-ribonucleotide <=> NAD+. ATP + Nicotinamide D-ribonucleotide <=> Diphosphate + NAD+ (R00137, EC 2.7.7.1, 2.7.7.18). Catalysed by nicotinate-nucleotide adenylyltransferase: nadD; HTH-type transcriptional regulator, transcriptional repressor of NAD biosynthesis genes: nadR.
* Nicotinamide D-ribonucleotide <=> Nicotinamide. Nicotinamide D-ribonucleotide + Diphosphate <=> Nicotinamide + 5-Phospho-alpha-D-ribose 1-diphosphate (R01271, EC 2.4.2.12). Catalysed by nicotinamide phosphoribosyltransferase: GKQ23_03000.
* Nicotinamide D-ribonucleotide <=> Nicotinate D-ribonucleotide. Nicotinamide D-ribonucleotide + H2O <=> Nicotinate D-ribonucleotide + Ammonia (R02322, EC 3.5.1.42). Catalysed by nicotinamide-nucleotide amidase: pncC (GKQ23_06140).
* Nicotinamide-beta-riboside <=> Nicotinamide D-ribonucleotide. ATP + Nicotinamide-beta-riboside <=> ADP + Nicotinamide D-ribonucleotide (R02324, EC 2.7.1.22). Catalysed by HTH-type transcriptional regulator, transcriptional repressor of NAD biosynthesis genes: nadR.
* L-Rhamnose <=> L-Rhamnulose (R02437, EC 5.3.1.14). Catalysed by L-rhamnose isomerase: GKQ23_12320.
* L-Rhamnulose <=> L-Rhamnulose 1-phosphate. ATP + L-Rhamnulose <=> ADP + L-Rhamnulose 1-phosphate (R03014, EC 2.7.1.5). Catalysed by rhamnulokinase: rhaB.
* L-Rhamnulose 1-phosphate <=> Glycerone phosphate. L-Rhamnulose 1-phosphate <=> Glycerone phosphate + (S)-Lactaldehyde (R02263, EC 4.1.2.19). Catalysed by rhamnulose-1-phosphate aldolase: rhaD.
* 2,4-Diketo-3-deoxy-L-fuconate <=> (S)-Lactate. 2,4-Diketo-3-deoxy-L-fuconate + H2O <=> (S)-Lactate + Pyruvate (R10691, EC 3.7.1.26). Catalysed by 2,4-didehydro-3-deoxy-L-rhamnonate hydrolase: GKQ23_10025.
* Deoxycytidine <=> Deoxyuridine. Deoxycytidine + H2O <=> Deoxyuridine + Ammonia (R02485, EC 3.5.4.5). Catalysed by cytidine deaminase: cdd.
* Deoxyuridine <=> dUMP. ATP + Deoxyuridine <=> ADP + dUMP (R02099, EC 2.7.1.21). Catalysed by thymidine kinase: GKQ23_13310.
* Deoxyuridine <=> dUMP. dUMP + H2O <=> Deoxyuridine + Orthophosphate (R02102, EC 3.1.3.5, 3.1.3.89, 3.1.3.-). Catalysed by 5'/3'-nucleotidase: surE; 5'-nucleotidase: GKQ23_10775; 5'-deoxynucleotidase: GKQ23_08255; pyrimidine 5'-nucleotidase: GKQ23_20450; 5'-nucleotidase / UDP-sugar diphosphatase: ushA.
* Deoxyuridine <=> Uracil. Deoxyuridine + Orthophosphate <=> Uracil + 2-Deoxy-D-ribose 1-phosphate (R02484, EC 2.4.2.3, 2.4.2.4, 2.4.2.1). Catalysed by uridine phosphorylase: GKQ23_22360; thymidine phosphorylase: deoA; purine-nucleoside phosphorylase: xapA; purine-nucleoside phosphorylase: deoD.
* (R)-Lactaldehyde <=> Methylglyoxal. (R)-Lactaldehyde + NAD+ <=> Methylglyoxal + NADH + H+ (R02527, EC 1.1.1.79). Catalysed by glyoxylate/hydroxypyruvate reductase: GKQ23_09820, ghrA.
* (R)-S-Lactoylglutathione <=> Methylglyoxal. (R)-S-Lactoylglutathione <=> Glutathione + Methylglyoxal (R02530, EC 4.4.1.5). Catalysed by lactoylglutathione lyase: gloA (GKQ23_11295).
* Mannitol <=> D-Mannitol 1-phosphate. Protein N(pi)-phospho-L-histidine + Mannitol <=> Protein histidine + D-Mannitol 1-phosphate (R02704, EC 2.7.1.197). Catalysed by mannitol PTS system EIICBA or EIICB component: GKQ23_01615.
* beta-D-Fructose 6-phosphate <=> alpha-D-Glucose 6-phosphate. alpha-D-Glucose 6-phosphate <=> beta-D-Fructose 6-phosphate (R02740, EC 5.3.1.9). Catalysed by glucose-6-phosphate isomerase: GKQ23_21995.
* 2-Deoxy-D-ribose 1-phosphate <=> 2-Deoxy-D-ribose 5-phosphate (R02749, EC 5.4.2.7). Catalysed by phosphopentomutase: deoB.
* 2-Deoxy-D-ribose 5-phosphate <=> D-Glyceraldehyde 3-phosphate. 2-Deoxy-D-ribose 5-phosphate <=> D-Glyceraldehyde 3-phosphate + Acetaldehyde (R01066, EC 4.1.2.4). Catalysed by deoxyribose-phosphate aldolase: deoC (GKQ23_20410).
* 2-Deoxy-D-ribose 5-phosphate <=> Deoxyribose. 2-Deoxy-D-ribose 5-phosphate + ADP <=> Deoxyribose + ATP (R02750, EC 2.7.1.15, 2.7.1.229). Catalysed by ribokinase: rbsK, GKQ23_14925.
* 3-Oxoacyl-[acyl-carrier protein] <=> (3R)-3-Hydroxyacyl-[acyl-carrier protein]. (3R)-3-Hydroxyacyl-[acyl-carrier protein] + NADP+ <=> 3-Oxoacyl-[acyl-carrier protein] + NADPH + H+ (R02767, EC 1.1.1.100). Catalysed by 3-oxoacyl-[acyl-carrier protein] reductase: GKQ23_07150, fabG, GKQ23_18275.
* (3R)-3-Hydroxyacyl-[acyl-carrier protein] <=> trans-2,3-Dehydroacyl-[acyl-carrier protein]. (3R)-3-Hydroxyacyl-[acyl-carrier protein] <=> trans-2,3-Dehydroacyl-[acyl-carrier protein] + H2O (R10208, EC 4.2.1.59). Catalysed by 3-hydroxyacyl-[acyl-carrier protein] dehydratase / trans-2-decenoyl-[acyl-carrier protein] isomerase: fabA; 3-hydroxyacyl-[acyl-carrier-protein] dehydratase: fabZ.
* UDP-N-acetylmuramoyl-L-alanine <=> UDP-N-acetylmuramoyl-L-alanyl-D-glutamate. ATP + UDP-N-acetylmuramoyl-L-alanine + D-Glutamate <=> ADP + Orthophosphate + UDP-N-acetylmuramoyl-L-alanyl-D-glutamate (R02783, EC 6.3.2.9). Catalysed by UDP-N-acetylmuramoylalanine--D-glutamate ligase: murD (GKQ23_20000).
* UDP-N-acetylmuramoyl-L-alanyl-gamma-D-glutamyl-L-lysine <=> UDPMurNAc(oyl-L-Ala-D-gamma-Glu-L-Lys-D-Ala-D-Ala). ATP + UDP-N-acetylmuramoyl-L-alanyl-gamma-D-glutamyl-L-lysine + D-Alanyl-D-alanine <=> ADP + Orthophosphate + UDPMurNAc(oyl-L-Ala-D-gamma-Glu-L-Lys-D-Ala-D-Ala) (R04573, EC 6.3.2.10). Catalysed by UDP-N-acetylmuramoyl-tripeptide--D-alanyl-D-alanine ligase: murF.
* UDPMurNAc(oyl-L-Ala-D-gamma-Glu-L-Lys-D-Ala-D-Ala) <=> MurAc(oyl-L-Ala-D-gamma-Glu-L-Lys-D-Ala-D-Ala)-diphospho-undecaprenol. UDPMurNAc(oyl-L-Ala-D-gamma-Glu-L-Lys-D-Ala-D-Ala) + di-trans,poly-cis-Undecaprenyl phosphate <=> UMP + MurAc(oyl-L-Ala-D-gamma-Glu-L-Lys-D-Ala-D-Ala)-diphospho-undecaprenol (R05629, EC 2.7.8.13). Catalysed by phospho-N-acetylmuramoyl-pentapeptide-transferase: mraY.
* MurAc(oyl-L-Ala-D-gamma-Glu-L-Lys-D-Ala-D-Ala)-diphospho-undecaprenol <=> Undecaprenyl-diphospho-N-acetylmuramoyl-(N-acetylglucosamine)-L-alanyl-gamma-D-glutamyl-L-lysyl-D-alanyl-D-alanine. MurAc(oyl-L-Ala-D-gamma-Glu-L-Lys-D-Ala-D-Ala)-diphospho-undecaprenol + UDP-N-acetyl-alpha-D-glucosamine <=> Undecaprenyl-diphospho-N-acetylmuramoyl-(N-acetylglucosamine)-L-alanyl-gamma-D-glutamyl-L-lysyl-D-alanyl-D-alanine + UDP (R05662, EC 2.4.1.227). Catalysed by UDP-N-acetylglucosamine--N-acetylmuramyl-(pentapeptide) pyrophosphoryl-undecaprenol N-acetylglucosamine transferase: murG.
* XTP <=> Xanthosine 5'-phosphate. XTP + H2O <=> Xanthosine 5'-phosphate + Diphosphate (R02720, EC 3.6.1.66). Catalysed by XTP/dITP diphosphohydrolase: GKQ23_05090.
* Pantetheine <=> Pantetheine 4'-phosphate. ATP + Pantetheine <=> ADP + Pantetheine 4'-phosphate (R02971, EC 2.7.1.33). Catalysed by type I pantothenate kinase: coaA.
* UDP-N-acetylmuramoyl-L-alanine <=> UDP-N-acetylmuramate. ATP + UDP-N-acetylmuramate + L-Alanine <=> ADP + Orthophosphate + UDP-N-acetylmuramoyl-L-alanine (R03193, EC 6.3.2.8). Catalysed by UDP-N-acetylmuramate--alanine ligase: murC (GKQ23_19985).
* O-Acetyl-L-homoserine <=> L-Cystathionine. O-Acetyl-L-homoserine + L-Cysteine <=> L-Cystathionine + Acetate (R03217, EC 2.5.1.48). Catalysed by cystathionine gamma-synthase: metB.
* 4-Trimethylammoniobutanal <=> 4-Trimethylammoniobutanoate. 4-Trimethylammoniobutanal + NAD+ + H2O <=> 4-Trimethylammoniobutanoate + NADH + H+ (R03283, EC 1.2.1.3). Catalysed by aldehyde dehydrogenase (NAD+): GKQ23_09775.
* 3-Hydroxyphenylacetate <=> 3,4-Dihydroxyphenylacetate. 3-Hydroxyphenylacetate + Oxygen + NADH + H+ <=> 3,4-Dihydroxyphenylacetate + NAD+ + H2O (R03299, EC 1.14.14.9). Catalysed by 4-hydroxyphenylacetate 3-monooxygenase: hpaB; flavin reductase (NADH): hpaC.
* 2-Carboxy-2,5-dihydro-5-oxofuran-2-acetate <=> 2-Oxo-2,3-dihydrofuran-5-acetate. 2-Carboxy-2,5-dihydro-5-oxofuran-2-acetate <=> 2-Oxo-2,3-dihydrofuran-5-acetate + CO2 (R03470, EC 4.1.1.44). Catalysed by 4-carboxymuconolactone decarboxylase: GKQ23_19810.
* 2',3'-Cyclic AMP <=> 3'-AMP. 2',3'-Cyclic AMP + H2O <=> 3'-AMP (R03537, EC 3.1.4.16). Catalysed by 2',3'-cyclic-nucleotide 2'-phosphodiesterase / 3'-nucleotidase: GKQ23_21060.
* 3'-AMP <=> Adenosine. 3'-AMP + H2O <=> Adenosine + Orthophosphate (R01562, EC 3.1.3.6). Catalysed by 2',3'-cyclic-nucleotide 2'-phosphodiesterase / 3'-nucleotidase: GKQ23_21060; 5'/3'-nucleotidase: surE.
* 2',3'-Cyclic UMP <=> 3'-UMP. 2',3'-Cyclic UMP + H2O <=> 3'-UMP (R03538, EC 3.1.4.16). Catalysed by 2',3'-cyclic-nucleotide 2'-phosphodiesterase / 3'-nucleotidase: GKQ23_21060.
* 3'-UMP <=> Uridine. 3'-UMP + H2O <=> Uridine + Orthophosphate (R01877, EC 3.1.3.6). Catalysed by 2',3'-cyclic-nucleotide 2'-phosphodiesterase / 3'-nucleotidase: GKQ23_21060; 5'/3'-nucleotidase: surE.
* Carbamate <=> Carbamoyl phosphate. ATP + Carbamate <=> ADP + Carbamoyl phosphate (R01395, EC 6.3.5.5). Catalysed by carbamoyl-phosphate synthase large subunit: carB; carbamoyl-phosphate synthase small subunit: carA.
* D-Allose 6-phosphate <=> D-Allulose 6-phosphate (R09030, EC 5.3.1.6). Catalysed by ribose 5-phosphate isomerase B: rpiB.
* L-Selenocysteine <=> L-Alanine + Hydrogen selenide. L-Selenocysteine + Reduced acceptor <=> Hydrogen selenide + L-Alanine + Acceptor (R03599, EC 4.4.1.16). Catalysed by cysteine desulfurase / selenocysteine lyase: sufS (GKQ23_11205).
* Selenophosphoric acid <=> L-Selenocysteinyl-tRNA(Sec). L-Seryl-tRNA(Sec) + Selenophosphoric acid <=> L-Selenocysteinyl-tRNA(Sec) + Orthophosphate (R08219, EC 2.9.1.1). Catalysed by L-seryl-tRNA(Ser) seleniumtransferase: GKQ23_20920.
* Linoleate <=> Phosphatidylcholine. Phosphatidylcholine + H2O <=> 1-Acyl-sn-glycero-3-phosphocholine + Linoleate (R07064, EC 3.1.1.4). Catalysed by phospholipase A1/A2: pldA.
* Glutaminyl-tRNA <=> L-Glutamine. ATP + L-Glutamine + tRNA(Gln) <=> AMP + Diphosphate + Glutaminyl-tRNA (R03652, EC 6.1.1.18). Catalysed by glutaminyl-tRNA synthetase: glnS (GKQ23_17450).
* 2-Dehydro-3-deoxy-L-fuconate <=> L-Fuconate. L-Fuconate <=> 2-Dehydro-3-deoxy-L-fuconate + H2O (R03688, EC 4.2.1.68). Catalysed by L-fuconate dehydratase: GKQ23_10030.
* Phylloquinone <=> Phylloquinol. Phylloquinone + NADH + H+ <=> Phylloquinol + NAD+ (R03816, EC 1.6.5.2). Catalysed by NAD(P)H dehydrogenase (quinone): GKQ23_01320.
* 2',3'-Cyclic CMP <=> 3'-CMP. 2',3'-Cyclic CMP + H2O <=> 3'-CMP (R03929, EC 3.1.4.16). Catalysed by 2',3'-cyclic-nucleotide 2'-phosphodiesterase / 3'-nucleotidase: GKQ23_21060.
* 3'-CMP <=> Cytidine. 3'-CMP + H2O <=> Cytidine + Orthophosphate (R02370, EC 3.1.3.6). Catalysed by 2',3'-cyclic-nucleotide 2'-phosphodiesterase / 3'-nucleotidase: GKQ23_21060; 5'/3'-nucleotidase: surE.
* 3-Hydroxyisovaleryl-CoA <=> 3-Methylcrotonyl-CoA. 3-Hydroxyisovaleryl-CoA <=> 3-Methylcrotonyl-CoA + H2O (R04137, EC 4.2.1.17). Catalysed by 3-hydroxyacyl-CoA dehydrogenase / enoyl-CoA hydratase / 3-hydroxybutyryl-CoA epimerase: fadJ; 3-hydroxyacyl-CoA dehydrogenase / enoyl-CoA hydratase / 3-hydroxybutyryl-CoA epimerase / enoyl-CoA isomerase: fadB.
* alpha-D-Galactosyl-(1->4)-beta-D-galactosyl-(1->4)-beta-D-glucosyl-(1<->1)-ceramide <=> Lactosylceramide. alpha-D-Galactosyl-(1->4)-beta-D-galactosyl-(1->4)-beta-D-glucosyl-(1<->1)-ceramide + H2O <=> D-Galactose + Lactosylceramide (R03618, EC 3.2.1.22). Catalysed by alpha-galactosidase: melA; alpha-galactosidase: GKQ23_20965.
* (2S,3S)-3-Hydroxy-2-methylbutanoyl-CoA <=> 2-Methylacetoacetyl-CoA. (2S,3S)-3-Hydroxy-2-methylbutanoyl-CoA + NAD+ <=> 2-Methylacetoacetyl-CoA + NADH + H+ (R04203, EC 1.1.1.35). Catalysed by 3-hydroxyacyl-CoA dehydrogenase / enoyl-CoA hydratase / 3-hydroxybutyryl-CoA epimerase: fadJ; 3-hydroxyacyl-CoA dehydrogenase / enoyl-CoA hydratase / 3-hydroxybutyryl-CoA epimerase / enoyl-CoA isomerase: fadB.
* (2S,3S)-3-Hydroxy-2-methylbutanoyl-CoA <=> 2-Methylbut-2-enoyl-CoA. (2S,3S)-3-Hydroxy-2-methylbutanoyl-CoA <=> 2-Methylbut-2-enoyl-CoA + H2O (R04204, EC 4.2.1.17). Catalysed by 3-hydroxyacyl-CoA dehydrogenase / enoyl-CoA hydratase / 3-hydroxybutyryl-CoA epimerase: fadJ; 3-hydroxyacyl-CoA dehydrogenase / enoyl-CoA hydratase / 3-hydroxybutyryl-CoA epimerase / enoyl-CoA isomerase: fadB.
* 4-Hydroxyphenylethanol <=> 4-Hydroxyphenylacetaldehyde. 4-Hydroxyphenylethanol + NAD+ <=> 4-Hydroxyphenylacetaldehyde + NADH + H+ (R04304, EC 1.1.1.90). Catalysed by aryl-alcohol dehydrogenase: GKQ23_23550.
* Phenylpropanoate <=> cis-3-(Carboxy-ethyl)-3,5-cyclo-hexadiene-1,2-diol. Phenylpropanoate + Oxygen + NADH + H+ <=> cis-3-(Carboxy-ethyl)-3,5-cyclo-hexadiene-1,2-diol + NAD+ (R06782, EC 1.14.12.19). Catalysed by 3-phenylpropionate/trans-cinnamate dioxygenase ferredoxin reductase component: GKQ23_05190.
* 5-Hydroxyindoleacetaldehyde <=> 5-Hydroxyindoleacetate. 5-Hydroxyindoleacetaldehyde + NAD+ + H2O <=> 5-Hydroxyindoleacetate + H+ + NADH (R04903, EC 1.2.1.3). Catalysed by aldehyde dehydrogenase (NAD+): GKQ23_09775.
* L-Selenocysteine <=> L-Selenocystathionine. O-Phosphorylhomoserine + L-Selenocysteine <=> L-Selenocystathionine + Orthophosphate (R04944, EC 2.5.1.48). Catalysed by cystathionine gamma-synthase: metB.
* L-Selenocystathionine <=> Selenohomocysteine. L-Selenocystathionine + H2O <=> Selenohomocysteine + Ammonia + Pyruvate (R04941, EC 4.4.1.13). Catalysed by cysteine-S-conjugate beta-lyase: metC; cysteine-S-conjugate beta-lyase: GKQ23_10300, GKQ23_14180.
* Selenohomocysteine <=> L-Selenomethionine. Selenohomocysteine + 5-Methyltetrahydropteroyltri-L-glutamate <=> L-Selenomethionine + Tetrahydropteroyltri-L-glutamate (R09365, EC 2.1.1.13, 2.1.1.14). Catalysed by 5-methyltetrahydrofolate--homocysteine methyltransferase: metH; 5-methyltetrahydropteroyltriglutamate--homocysteine methyltransferase: GKQ23_12220, metE.
* L-Selenomethionine <=> Methaneselenol. L-Selenomethionine + H2O <=> Methaneselenol + Ammonia + 2-Oxobutanoate (R04770, EC 4.4.1.11). Catalysed by methionine-gamma-lyase: GKQ23_19645.
* L-Selenomethionine <=> Selenomethionyl-tRNA(Met). ATP + L-Selenomethionine + tRNA(Met) <=> AMP + Diphosphate + Selenomethionyl-tRNA(Met) (R04773, EC 6.1.1.10). Catalysed by methionyl-tRNA synthetase: metG (GKQ23_08870).
* L-Selenocysteine <=> L-Selenocystathionine. O-Succinyl-L-homoserine + L-Selenocysteine <=> L-Selenocystathionine + Succinate (R04946, EC 2.5.1.48). Catalysed by cystathionine gamma-synthase: metB.
* 2',3'-Cyclic GMP <=> Guanosine 3'-phosphate. 2',3'-Cyclic GMP + H2O <=> Guanosine 3'-phosphate (R05135, EC 3.1.4.16). Catalysed by 2',3'-cyclic-nucleotide 2'-phosphodiesterase / 3'-nucleotidase: GKQ23_21060.
* Guanosine 3'-phosphate <=> Guanosine. Guanosine 3'-phosphate + H2O <=> Guanosine + Orthophosphate (R02148, EC 3.1.3.6). Catalysed by 2',3'-cyclic-nucleotide 2'-phosphodiesterase / 3'-nucleotidase: GKQ23_21060; 5'/3'-nucleotidase: surE.
* trans-3-Chloroacrylic acid <=> trans-3-Chloroallyl aldehyde. trans-3-Chloroallyl aldehyde + H2O <=> trans-3-Chloroacrylic acid + 2 H+ (R05237, EC 1.2.1.3). Catalysed by aldehyde dehydrogenase (NAD+): GKQ23_09775.
* trans-3-Chloroallyl aldehyde <=> trans-3-Chloro-2-propene-1-ol. trans-3-Chloro-2-propene-1-ol + NAD+ <=> trans-3-Chloroallyl aldehyde + NADH + H+ (R05233, EC 1.1.1.1). Catalysed by S-(hydroxymethyl)glutathione dehydrogenase / alcohol dehydrogenase: GKQ23_08775; acetaldehyde dehydrogenase / alcohol dehydrogenase: adhE.
* cis-3-Chloroacrylic acid <=> cis-3-Chloroallyl aldehyde. cis-3-Chloroallyl aldehyde + H2O <=> cis-3-Chloroacrylic acid + 2 H+ (R05238, EC 1.2.1.3). Catalysed by aldehyde dehydrogenase (NAD+): GKQ23_09775.
* cis-3-Chloroallyl aldehyde <=> cis-3-Chloro-2-propene-1-ol. cis-3-Chloro-2-propene-1-ol + NAD+ <=> cis-3-Chloroallyl aldehyde + NADH + H+ (R05234, EC 1.1.1.1). Catalysed by S-(hydroxymethyl)glutathione dehydrogenase / alcohol dehydrogenase: GKQ23_08775; acetaldehyde dehydrogenase / alcohol dehydrogenase: adhE.
* Chloroacetic acid <=> Chloroacetaldehyde. Chloroacetaldehyde + NAD+ + H2O <=> Chloroacetic acid + NADH + H+ (R05286, EC 1.2.1.3). Catalysed by aldehyde dehydrogenase (NAD+): GKQ23_09775.
* Chloroacetic acid <=> Glycolate. Chloroacetic acid + H2O <=> Glycolate + Hydrochloric acid (R05287, EC 3.8.1.2). Catalysed by 2-haloacid dehalogenase: GKQ23_09780.
* cis-2-Chloro-4-carboxymethylenebut-2-en-1,4-olide <=> 2-Chloromaleylacetate. cis-2-Chloro-4-carboxymethylenebut-2-en-1,4-olide + H2O <=> 2-Chloromaleylacetate (R05511, EC 3.1.1.45). Catalysed by carboxymethylenebutenolidase: GKQ23_22365.
* Reduced riboflavin <=> Riboflavin. Reduced riboflavin + NADP+ <=> Riboflavin + NADPH + H+ (R05707, EC 1.5.1.41). Catalysed by NAD(P)H-flavin reductase: GKQ23_22305.
* (R,R)-Tartaric acid <=> 2-Hydroxy-3-oxosuccinate. (R,R)-Tartaric acid + NAD+ <=> 2-Hydroxy-3-oxosuccinate + NADH + H+ (R06180, EC 1.1.1.93). Catalysed by tartrate dehydrogenase/decarboxylase / D-malate dehydrogenase: GKQ23_04245, GKQ23_21450.
* 1-(1-Alkenyl)-sn-glycero-3-phosphoethanolamine <=> O-1-Alk-1-enyl-2-acyl-sn-glycero-3-phosphoethanolamine. O-1-Alk-1-enyl-2-acyl-sn-glycero-3-phosphoethanolamine + H2O <=> 1-(1-Alkenyl)-sn-glycero-3-phosphoethanolamine + Carboxylate (R07379, EC 3.1.1.4). Catalysed by phospholipase A1/A2: pldA.
* (R)-Lipoate <=> Lipoyl-AMP. ATP + (R)-Lipoate <=> Diphosphate + Lipoyl-AMP (R07770, EC 6.3.1.20). Catalysed by lipoate---protein ligase: GKQ23_11995.
* 5-Fluorocyclohexadiene-cis,cis-1,2-diol-1-carboxylate <=> 4-Fluorocatechol. 5-Fluorocyclohexadiene-cis,cis-1,2-diol-1-carboxylate + NAD+ <=> 4-Fluorocatechol + NADH + CO2 + H+ (R08112, EC 1.3.1.25). Catalysed by dihydroxycyclohexadiene carboxylate dehydrogenase: GKQ23_02185.
* 4-Fluorocatechol <=> 3-Fluoro-cis,cis-muconate. 4-Fluorocatechol + Oxygen <=> 3-Fluoro-cis,cis-muconate (R08115, EC 1.13.11.1). Catalysed by catechol 1,2-dioxygenase: catA.
* 3-Fluoro-cis,cis-muconate <=> 4-Fluoromuconolactone (R08116, EC 5.5.1.1). Catalysed by muconate cycloisomerase: GKQ23_14600.
* 4-Fluoromuconolactone <=> 2-Maleylacetate. 4-Fluoromuconolactone + H2O <=> 2-Maleylacetate + Hydrofluoric acid (R08121, EC 3.1.1.45). Catalysed by carboxymethylenebutenolidase: GKQ23_22365.
* 4-Fluorocyclohexadiene-cis,cis-1,2-diol-1-carboxylate <=> 4-Fluorocatechol. 4-Fluorocyclohexadiene-cis,cis-1,2-diol-1-carboxylate + NAD+ <=> 4-Fluorocatechol + NADH + CO2 + H+ (R08113, EC 1.3.1.25). Catalysed by dihydroxycyclohexadiene carboxylate dehydrogenase: GKQ23_02185.
* Ethanol <=> Acetaldehyde. Ethanol + Ubiquinone <=> Acetaldehyde + Ubiquinol (R09479, EC 1.1.5.5). Catalysed by alcohol dehydrogenase (quinone), cytochrome c subunit: GKQ23_21610.
* FADH2 <=> FAD. FADH2 + NAD+ <=> FAD + NADH + H+ (R09748, EC 1.5.1.36). Catalysed by flavin reductase (NADH): hpaC.
* Reduced riboflavin <=> Riboflavin. Reduced riboflavin + NAD+ <=> Riboflavin + NADH + H+ (R09750, EC 1.5.1.36, 1.5.1.41). Catalysed by flavin reductase (NADH): hpaC; NAD(P)H-flavin reductase: GKQ23_22305.
* 1D-chiro-Inositol <=> 1-Keto-D-chiro-inositol. 1D-chiro-Inositol + NAD+ <=> 1-Keto-D-chiro-inositol + NADH + H+ (R09951, EC 1.1.1.369). Catalysed by myo-inositol 2-dehydrogenase / D-chiro-inositol 1-dehydrogenase: GKQ23_02370, GKQ23_02510, iolG, GKQ23_11705.
* 1-Keto-D-chiro-inositol <=> 2,4,6/3,5-Pentahydroxycyclohexanone (R09952, EC 5.3.99.11). Catalysed by 2-keto-myo-inositol isomerase: GKQ23_02465.
* scyllo-Inositol <=> 2,4,6/3,5-Pentahydroxycyclohexanone. scyllo-Inositol + NADP+ <=> 2,4,6/3,5-Pentahydroxycyclohexanone + NADPH + H+ (R09954, EC 1.1.1.-). Catalysed by scyllo-inositol 2-dehydrogenase (NADP+): GKQ23_09415.
* Linamarin <=> Acetone cyanohydrin. Linamarin + H2O <=> Acetone cyanohydrin + beta-D-Glucose (R10040, EC 3.2.1.21). Catalysed by beta-glucosidase: GKQ23_04935, bglX.
* Biotin sulfoxide <=> Biotin. Biotin sulfoxide + NADPH + H+ <=> Biotin + NADP+ + H2O (R10127, EC 1.-.-.-). Catalysed by biotin/methionine sulfoxide reductase: GKQ23_05485, GKQ23_07470.
* 2-Dehydro-3-deoxy-L-fuconate <=> 2,4-Diketo-3-deoxy-L-fuconate. 2-Dehydro-3-deoxy-L-fuconate + NAD+ <=> 2,4-Diketo-3-deoxy-L-fuconate + NADH + H+ (R10690, EC 1.1.1.434). Catalysed by 2-dehydro-3-deoxy-L-fuconate 4-dehydrogenase: GKQ23_10020.
* L-Allothreonine <=> L-2-Amino-3-oxobutanoic acid. L-Allothreonine + NADP+ <=> L-2-Amino-3-oxobutanoic acid + NADPH + H+ (R10851, EC 1.1.1.381). Catalysed by 3-hydroxy acid dehydrogenase / malonic semialdehyde reductase: ydfG.
* (S)-2-Aminobutanoate <=> 2-Oxobutanoate. (S)-2-Aminobutanoate + 2-Oxoglutarate <=> 2-Oxobutanoate + L-Glutamate (R10991, EC 2.6.1.42). Catalysed by branched-chain amino acid aminotransferase: GKQ23_14905, GKQ23_22625.
* (S)-2-Aminobutanoate <=> gamma-L-Glutamyl-L-2-aminobutyrate. ATP + L-Glutamate + (S)-2-Aminobutanoate <=> ADP + Orthophosphate + gamma-L-Glutamyl-L-2-aminobutyrate (R10993, EC 6.3.2.2). Catalysed by glutamate---cysteine ligase: gshA.
* gamma-L-Glutamyl-L-2-aminobutyrate <=> Ophthalmate. ATP + gamma-L-Glutamyl-L-2-aminobutyrate + Glycine <=> ADP + Orthophosphate + Ophthalmate (R10994, EC 6.3.2.3). Catalysed by glutathione synthase: gshB.
* (R)-Lipoate <=> Enzyme N6-(lipoyl)lysine. ATP + (R)-Lipoate + [Lipoyl-carrier protein]-L-lysine <=> Protein N6-(lipoyl)lysine + AMP + Diphosphate (R11143, EC 6.3.1.20). Catalysed by lipoate---protein ligase: GKQ23_11995.
* Oxamate <=> Oxalate. Oxamate + H2O <=> Oxalate + Ammonia (R11617, EC 3.5.1.126). Catalysed by oxamate amidohydrolase: GKQ23_19150.
* H. pylori KDO2-lipid IVA <=> Stearoyl-KDO2-lipid IVA. Octadecanoyl-[acyl-carrier protein] + H. pylori KDO2-lipid IVA <=> Stearoyl-KDO2-lipid IVA + Acyl-carrier protein (R12193, EC 2.3.1.-). Catalysed by Kdo2-lipid IVA lauroyltransferase/acyltransferase: lpxL.
* Acyl-[acyl-carrier protein] <=> Acyl phosphate. Acyl-[acyl-carrier protein] + Orthophosphate <=> Acyl phosphate + Acyl-carrier protein (R12240, EC 2.3.1.274). Catalysed by phosphate acyltransferase: plsX (GKQ23_15360).
* (R)-Lipoate <=> Lipoylprotein. ATP + (R)-Lipoate + Glycine cleavage system H <=> Lipoylprotein + AMP + Diphosphate (R12433, EC 6.3.1.20). Catalysed by lipoate---protein ligase: GKQ23_11995.
* Dihydrolipoate <=> Dihydrolipoyl-AMP. ATP + Dihydrolipoate <=> Dihydrolipoyl-AMP + Diphosphate (R12434). Catalysed by lipoate---protein ligase: GKQ23_11995.
* Daidzin <=> Daidzein. Daidzin + H2O <=> Daidzein + beta-D-Glucose (R13051, EC 3.2.1.21). Catalysed by beta-glucosidase: GKQ23_04935, bglX.
* beta-L-Fucopyranose <=> L-Fucono-1,5-lactone. beta-L-Fucopyranose + NADP+ <=> L-Fucono-1,5-lactone + NADPH + H+ (R13105, EC 1.1.1.435). Catalysed by L-fucose dehydrogenase: GKQ23_10040.
* Acyl-[acyl-carrier protein] + Malonyl-[acyl-carrier protein] <=> 3-Oxoacyl-[acyl-carrier protein] + CO2 + Acyl-carrier protein (R02768, EC 2.3.1.179, 2.3.1.41). Catalysed by 3-oxoacyl-[acyl-carrier-protein] synthase I: fabB; 3-oxoacyl-[acyl-carrier-protein] synthase II: fabF.

Other genes on the map
* cydX (GKQ23_17305): (GenBank) cytochrome bd-I oxidase subunit CydX [K00424; EC 7.1.1.7]
* atpB (GKQ23_23465): (GenBank) F0F1 ATP synthase subunit A [K02108]
* atpF (GKQ23_23475): (GenBank) F0F1 ATP synthase subunit B [K02109]
* atpE (GKQ23_23470): (GenBank) F0F1 ATP synthase subunit C [K02110]
* atpA (GKQ23_23485): (GenBank) F0F1 ATP synthase subunit alpha [K02111; EC 7.1.2.2, 7.2.2.1]
* atpD (GKQ23_23495): (GenBank) F0F1 ATP synthase subunit beta [K02112; EC 7.1.2.2, 7.2.2.1]
* atpH (GKQ23_23480): (GenBank) F0F1 ATP synthase subunit delta [K02113]
* atpC (GKQ23_23500): (GenBank) F0F1 ATP synthase subunit epsilon [K02114]
* atpG (GKQ23_23490): (GenBank) F0F1 ATP synthase subunit gamma [K02115]
* GKQ23_18630: cytochrome o ubiquinol oxidase subunit III [K02299]
* GKQ23_18635: cytochrome o ubiquinol oxidase subunit IV [K02300]
* nagB (GKQ23_12920): (GenBank) glucosamine-6-phosphate deaminase [K02564; EC 3.5.99.6]
* nagB (GKQ23_17460): (GenBank) glucosamine-6-phosphate deaminase [K02564; EC 3.5.99.6]
* rfaC (GKQ23_23010): (GenBank) lipopolysaccharide heptosyltransferase RfaC [K02841; EC 2.4.99.23]
* rfaF (GKQ23_23005): (GenBank) ADP-heptose--LPS heptosyltransferase RfaF [K02843; EC 2.4.99.24]
* GKQ23_23040: glycosyltransferase [K02844; EC 2.4.1.-]
* rfaQ (GKQ23_23035): (GenBank) putative lipopolysaccharide heptosyltransferase III [K02849; EC 2.4.99.25]
* GKQ23_05495: peptidoglycan synthase [K03587; EC 3.4.16.4]
* ftsI (GKQ23_20020): (GenBank) peptidoglycan glycosyltransferase FtsI [K03587; EC 3.4.16.4]
* mtgA (GKQ23_03655): (GenBank) monofunctional biosynthetic peptidoglycan transglycosylase [K03814; EC 2.4.99.28]
* GKQ23_15275: FAD-dependent oxidoreductase [K03885; EC 1.6.5.9]
* mrcB (GKQ23_19570): (GenBank) bifunctional glycosyl transferase/transpeptidase [K05365; EC 2.4.99.28, 3.4.16.4]
* mrcA (GKQ23_02830): (GenBank) peptidoglycan glycosyltransferase/peptidoglycan DD-transpeptidase MrcA [K05366; EC 2.4.99.28, 3.4.16.4]
* pbpC (GKQ23_06995): (GenBank) penicillin-binding protein 1C [K05367; EC 2.4.99.28]
* GKQ23_17605: peptidoglycan DD-transpeptidase MrdA [K05515; EC 3.4.16.4]
* dacD (GKQ23_09245): (GenBank) serine-type D-Ala-D-Ala carboxypeptidase DacD [K07258; EC 3.4.16.4]
* GKQ23_16515: serine-type D-Ala-D-Ala carboxypeptidase [K07258; EC 3.4.16.4]
* dacA (GKQ23_17620): (GenBank) D-alanyl-D-alanine carboxypeptidase DacA [K07258; EC 3.4.16.4]
* dacB (GKQ23_03800): (GenBank) serine-type D-Ala-D-Ala carboxypeptidase [K07259; EC 3.4.16.4, 3.4.21.-]
* GKQ23_07240: haloacid dehalogenase-like hydrolase [K21830; EC 3.1.3.75]
* GKQ23_03930: SCP2 domain-containing protein [K24843]

Name of this pathway: Metabolic pathways - Erwinia sp. E602
KEGG pathway erwe01100

Modules complete in this genome
* Valine/isoleucine biosynthesis, pyruvate => valine / 2-oxobutanoate => isoleucine (M00019)
* Serine biosynthesis, glycerate-3P => serine (M00020)
* Cysteine biosynthesis, serine => cysteine (M00021)
* Tryptophan biosynthesis, chorismate => tryptophan (M00023)
* Phenylalanine biosynthesis, chorismate => phenylpyruvate => phenylalanine (M00024)
* Tyrosine biosynthesis, chorismate => HPP => tyrosine (M00025)
* Riboflavin biosynthesis, plants and bacteria, GTP => riboflavin/FMN/FAD (M00125)
* Tetrahydrofolate biosynthesis, GTP => THF (M00126)
* C10-C20 isoprenoid biosynthesis, bacteria (M00364)
* Histidine biosynthesis, PRPP => histidine (M00026)
* Ornithine biosynthesis, glutamate => ornithine (M00028)
* De novo purine biosynthesis, PRPP + glutamine => IMP (M00048)
* Adenine ribonucleotide biosynthesis, IMP => ADP,ATP (M00049)
* Guanine ribonucleotide biosynthesis, IMP => GDP,GTP (M00050)
* De novo pyrimidine biosynthesis, glutamine (+ PRPP) => UMP (M00051)
* Pyrimidine ribonucleotide biosynthesis, UMP => UDP/UTP,CDP/CTP (M00052)
* Deoxyribonucleotide biosynthesis, ADP/GDP/CDP/UDP => dATP/dGTP/dCTP/dUTP (M00053)
* Methionine salvage pathway (M00034)
* beta-Oxidation, acyl-CoA synthesis (M00086)
* Polyamine biosynthesis, arginine => agmatine => putrescine => spermidine (M00133)
* KDO2-lipid A biosynthesis, Raetz pathway, LpxL-LpxM type (M00060)
* CMP-KDO biosynthesis, ribulose-5P => CMP-KDO (M00063)
* ADP-LDmanHep biosynthesis, sedoheptulose-7P => ADP-LDmanHep (M00064)
* Cytochrome bd ubiquinol oxidase (M00153)
* Histidine degradation, histidine => N-formiminoglutamate => glutamate (M00045)
* NADH:quinone oxidoreductase, prokaryotes (M00144)
* Succinate dehydrogenase, prokaryotes (M00149)
* Citrate cycle, first carbon oxidation, oxaloacetate => 2-oxoglutarate (M00010)
* Citrate cycle, second carbon oxidation, 2-oxoglutarate => oxaloacetate (M00011)
* Glyoxylate cycle (M00012)
* Glycolysis, core module involving three-carbon compounds (M00002)
* Gluconeogenesis, oxaloacetate => fructose-6P (M00003)
* Pentose phosphate pathway (Pentose phosphate cycle) (M00004)
* PRPP biosynthesis, ribose-5P => PRPP (M00005)
* Pentose phosphate pathway, oxidative phase, glucose-6P => ribulose-5P (M00006)
* Glycolysis (Embden-Meyerhof pathway), glucose => pyruvate (M00001)
* NAD biosynthesis, aspartate => quinolinate => NAD (M00115)
* Ubiquinone biosynthesis, prokaryotes, chorismate (+ polyprenyl-PP) => ubiquinol (M00117)
* Glutathione biosynthesis, glutamate => glutathione (M00118)
* Pantothenate biosynthesis, valine/L-aspartate => pantothenate (M00119)
* Pentose phosphate pathway, non-oxidative phase, fructose-6P => ribose-5P (M00007)
* Citrate cycle (TCA cycle, Krebs cycle) (M00009)
* Proline biosynthesis, glutamate => proline (M00015)
* Lysine biosynthesis, succinyl-DAP pathway, aspartate => lysine (M00016)
* Methionine biosynthesis, aspartate => homoserine => methionine (M00017)
* Threonine biosynthesis, aspartate => homoserine => threonine (M00018)
* Coenzyme A biosynthesis, pantothenate => CoA (M00120)
* Heme biosynthesis, plants and bacteria, glutamate => heme (M00121)
* Biotin biosynthesis, pimeloyl-ACP/CoA => biotin (M00123)
* Pyridoxal phosphate biosynthesis, erythrose-4P => pyridoxal-P (M00124)
* C5 isoprenoid biosynthesis, non-mevalonate pathway (M00096)
* Assimilatory sulfate reduction, sulfate => H2S (M00176)
* UDP-Glc biosynthesis, Glc => UDP-Glc (M00549)
* Galactonate degradation, De Ley-Doudoroff pathway, galactonate => glycerate-3P (M00552)
* Betaine biosynthesis, choline => betaine (M00555)
* Glycine cleavage system (M00621)
* Galactose degradation, Leloir pathway, galactose => alpha-D-glucose-1P (M00632)
* Und-P-alpha-L-Ara4N biosynthesis, UDP-Glc => UDP-L-Ara4FN => Und-P-alpha-L-Ara4N (M00761)
* Cytochrome o ubiquinol oxidase (M00417)
* UDP-Gal biosynthesis, Gal => UDP-Gal (M00554)
* Trehalose biosynthesis, D-glucose-1P => trehalose (M00565)
* Catechol ortho-cleavage, catechol => 3-oxoadipate (M00568)
* Isoleucine biosynthesis, threonine => 2-oxobutanoate => isoleucine (M00570)
* F-type ATPase, prokaryotes and chloroplasts (M00157)
* Phosphate acetyltransferase-acetate kinase pathway, acetyl-CoA => acetate (M00579)
* Leucine biosynthesis, 2-oxoisovalerate => 2-oxoisocaproate (M00432)
* Fatty acid biosynthesis, elongation (M00083)
* CAM (Crassulacean acid metabolism), dark (M00168)
* Pyruvate oxidation, pyruvate => acetyl-CoA (M00307)
* beta-Oxidation (M00087)
* Phosphatidylethanolamine (PE) biosynthesis, PA => PS => PE (M00093)
* Arginine biosynthesis, ornithine => arginine (M00844)
* Siroheme biosynthesis, glutamyl-tRNA => siroheme (M00846)
* Glycogen degradation, glycogen => glucose-6P (M00855)
* dTDP-L-Rha biosynthesis, Glc-1P => dTDP-L-Rha (M00793)
* Kanosamine biosynthesis, glucose-6P => kanosamine (M00877)
* Glycogen biosynthesis, glucose-1P => glycogen/starch (M00854)
* Arginine succinyltransferase pathway, arginine => glutamate (M00879)
* Lipoic acid biosynthesis, plants and bacteria, octanoyl-ACP => dihydrolipoyl-E2/H (M00881)
* Molybdenum cofactor biosynthesis, GTP => molybdenum cofactor (M00880)
* Pyrimidine deoxyribonucleotide biosynthesis, UDP => dTTP (M00938)
* Pyrimidine degradation, uracil => 3-hydroxypropanoate (M00939)
* Proline degradation, proline => glutamate (M00970)
* UDP-GlcNAc biosynthesis, prokaryotes, Fru-6P => UDP-GlcNAc (M00909)
* Thiamine salvage pathway, HMP/HET => TMP (M00899)
* Ubiquinone biosynthesis, O2-independent, prokaryotes, chorismate (+ polyprenyl-PP) => ubiquinol (M00989)
* UDP-MurNAc biosynthesis, Fru-6P => UDP-MurNAc (M00995)
* PreQ1 biosynthesis, GTP => 7-Aminomethyl-7-deazaguanine (M00988)
* UDP-GlcA/GalA biosynthesis, UDP-Glc => UDP-GlcA => UDP-GalA (M00999)
* UDP-ManNAcA biosynthesis, UDP-GlcNAc => UDP-ManNAcA (M01014)
* dTDP-D-Fuc4NAc biosynthesis, Glc-1P => dTDP-D-Fuc4NAc (M01025)
